Fatty acid oxidation in Lachnobacterium bovis C6A12
Subsystem of AGORA2 Lachnobacterium bovis C6A12, a genome-scale metabolic model of Lachnobacterium bovis C6A12, version 2.01. It holds 8 reactions and 4 genes.
Reactions are grouped by the subsystem they have in other AGORA2 strains.

reaction | equation | compartment | EC | gene rule | PMID
ACACT2r: acetyl-CoA C-acyltransferase (butanoyl-CoA) (r) | Acetyl-CoA + Butanoyl-CoA <-> 3-Oxohexanoyl-CoA + CoA | cytoplasm | 2.3.1.16 | T535_RS0107630 or T535_RS0107630 | -
ACACT3r: acetyl-CoA C-acyltransferase (hexanoyl-CoA) (r) | Acetyl-CoA + Hexanoyl-CoA (n-C6:0CoA) <-> 3-Oxooctanoyl-CoA + CoA | cytoplasm | 2.3.1.16 | T535_RS0107630 | -
ACACT4r: acetyl-CoA C-acyltransferase (octanoyl-CoA) (r) | Acetyl-CoA + Octanoyl-CoA (n-C8:0CoA) <-> 3-Oxodecanoyl-CoA + CoA | cytoplasm | 2.3.1.16 | T535_RS0107630 | -
ACACT5r: acetyl-CoA C-acyltransferase (decanoyl-CoA) (r) | Acetyl-CoA + Decanoyl-CoA (n-C10:0CoA) <-> 3-Oxododecanoyl-CoA + CoA | cytoplasm | 2.3.1.16 | T535_RS0107630 | -
ACACT6r: acetyl-CoA C-acyltransferase (dodecanoyl-CoA) (r) | Acetyl-CoA + Dodecanoyl-CoA (n-C12:0CoA) <-> 3-Oxotetradecanoyl-CoA + CoA | cytoplasm | 2.3.1.16 | T535_RS0107630 | -
ACACT7r: acetyl-CoA C-acyltransferase (tetradecanoyl-CoA) (r) | Acetyl-CoA + Tetradecanoyl-CoA (n-C14:0CoA) <-> 3-oxopalmitoyl-CoA(4-) + CoA | cytoplasm | 2.3.1.16 | T535_RS0107630 | -
ACOATA: Acetyl Coenzyme A Acp Transacylase | acyl carrier protein + Acetyl-CoA <-> Acetyl-ACP + CoA | cytoplasm | 2.3.1.38 | T535_RS0105555 and T535_RS0105580 | -
MCOATA: Malonyl Coenzyme A-Acp Transacylase | acyl carrier protein + Malonyl-CoA <-> CoA + Malonyl-[acyl-carrier protein] | cytoplasm | 2.3.1.85 | T535_RS0105570 | -